One subsystem of 1891207.3 (emmamglass/ProbioticsAndWomensHealth), a genome-scale metabolic model of Thaumasiovibrio subtropicus: 3 reactions and 11 genes.
The model file names no subsystems; reactions are grouped by the subsystem or pathway that their identifiers have in BiGG, VMH, KEGG or MetaCyc, so a group may be only a fragment of its pathway.
Gene identifiers with a prefix, such as llc:LACR_0845, appear to be sequence matches in KEGG and can belong to other species.

1. rxn07573, EC 1.1.1.-
   3-Oxostearoyl-CoA + NADPH + H+ <=> 3-Hydroxystearoyl-CoA + NADP  (cytosol)
   Genes: llc:LACR_0845 or pgb:H744_2c2617 or pds:CAY62_15880 or ido:I598_1593 or vfl:AL536_05190 or lpav:PLANPX_3742 or psub:Pelsub_P0924 or ock:EXM22_13060 or vsp:VS_0771

2. rxn07725, EC 4.2.1.-
   (6Z,9Z,12Z,15Z,18Z,21Z)-3-Hydroxytetracosahexa-6,9,12,15,18,21- enoyl-CoA <=> (2E,6Z,9Z,12Z,15Z,18Z,21Z)-Tetracosahepta-2,6,9,12,15,18,21-enoyl- CoA + H2O  (cytosol)
   Genes: pgb:H744_2c1167 or ppr:PBPRA0064

3. rxn07741, EC 4.2.1.-
   (6Z,9Z,12Z,15Z,18Z)-3-Hydroxytetracosapenta-6,9,12,15,18-enoyl-CoA <=> (2E,6Z,9Z,12Z,15Z,18Z)-Tetracosahexa-2,6,9,12,15,18-enoyl-CoA + H2O  (cytosol)
   Genes: pgb:H744_2c1167 or ppr:PBPRA0064

Subsystem: Biosynthesis of unsaturated fatty acids